ModelinRefCondition_dgdg181_c (bgoli/cbmpy-dev): Nucleotide Salvage Pathway
Organism: an organism or community that the file does not name
40 reactions.
The model file names no subsystems; reactions are grouped by the subsystem or pathway that their identifiers have in BiGG, VMH, KEGG or MetaCyc, so a group may be only a fragment of its pathway.

- ATP + H+ + Nicotinate D-ribonucleotide <=> Diphosphate + Deamino-NAD+ in the cytosol. nicotinate-nucleotide adenylyltransferase reversible (EC 2.7.7.1, 2.7.7.18), no gene assigned.
- H2O + AMP => Phosphate + Adenosine in the cytosol. 5'-nucleotidase (AMP) (EC 3.1.3.5), no gene assigned.
- Phosphate + Adenosine <=> Adenine + alpha-D-Ribose 1-phosphate in the cytosol. purine-nucleoside phosphorylase (Adenosine) (EC 2.4.2.1), no gene assigned.
- Adenine + 5-Phospho-alpha-D-ribose 1-diphosphate => Diphosphate + AMP in the cytosol. adenine phosphoribosyltransferase (EC 2.4.2.7, 2.4.2.8), no gene assigned.
- UDP + Reduced thioredoxin => H2O + dUDP + Oxidized thioredoxin in the cytosol. ribonucleoside-diphosphate reductase (UDP) (EC 1.17.4.1), no gene assigned.
- ATP + dUDP <=> ADP + dUTP in the cytosol. nucleoside-diphosphate kinase (ATP_dUDP) (EC 2.7.4.6), no gene assigned.
- ATP + dUMP <=> ADP + dUDP in the cytosol. uridylate kinase (dUMP) (EC 2.7.4.13, 2.7.4.4, 2.7.4.9), no gene assigned.
- 5,10-Methylenetetrahydrofolate + dUMP => 7,8-Dihydrofolate + dTMP in the cytosol. thymidylate synthase (EC 2.1.1.45), no gene assigned.
- ATP + dTMP <=> ADP + dTDP in the cytosol. dTMP kinase (EC 2.7.4.12, 2.7.4.13, 2.7.4.9), no gene assigned.
- ATP + dTDP <=> ADP + dTTP in the cytosol. nucleoside-diphosphate kinase (ATP_dTDP) (EC 2.7.4.6), no gene assigned.
- ATP + UDP <=> ADP + UTP in the cytosol. nucleoside-diphosphate kinase (ATP_UDP) (EC 2.7.4.6), no gene assigned.
- H2O + UTP => H+ + Diphosphate + UMP in the cytosol. Nucleoside triphosphate pyrophosphorylase (utp) (EC 3.6.1.8, 3.6.1.9), no gene assigned.
- ATP + UMP <=> ADP + UDP in the cytosol. UMP kinase (EC 2.7.4.14, 2.7.4.22, 2.7.4.4), no gene assigned.
- ATP + GDP <=> ADP + GTP in the cytosol. nucleoside-diphosphate kinase (ATP_GDP) (EC 2.7.4.6), no gene assigned.
- H+ + GDP + Phosphoenolpyruvate => GTP + Pyruvate in the cytosol. pyruvate kinase(3) (EC 2.7.1.40), no gene assigned.
- H+ + Phosphoenolpyruvate + UDP => Pyruvate + UTP in the cytosol. pyruvate kinase(2) (EC 2.7.1.40), no gene assigned.
- GTP => Diphosphate + 3',5'-Cyclic GMP in the cytosol. guanylate cyclase (EC 4.6.1.1, 4.6.1.2), no gene assigned.
- H2O + ADPribose => 2 H+ + AMP + alpha-D-Ribose 5-phosphate in the cytosol. ADPribose diphosphatase (EC 3.6.1.13), no gene assigned.
- ATP + Thymidine => ADP + H+ + dTMP in the cytosol. thymidine kinase (ATP_thymidine) (EC 2.7.1.145, 2.7.1.21), no gene assigned.
- ITP + H2O => IMP + Diphosphate + H+ in the cytosol. Nucleoside triphosphate pyrophosphorylase (itp) (EC 3.6.1.-, 3.6.1.8, 3.6.1.9), no gene assigned.
- GDP + Reduced thioredoxin => H2O + dGDP + Oxidized thioredoxin in the cytosol. ribonucleoside-diphosphate reductase (GDP) (EC 1.17.4.1), no gene assigned.
- ATP + dGDP <=> ADP + dGTP in the cytosol. nucleoside-diphosphate kinase (ATP_dGDP) (EC 2.7.4.6), no gene assigned.
- H2O + dGTP => Inorganic triphosphate + Deoxyguanosine in the cytosol. Nucleoside triphosphate tripolyhydrolase (EC 3.1.5.1), no gene assigned.
- ADP + Reduced thioredoxin => H2O + dADP + Oxidized thioredoxin in the cytosol. ribonucleoside-diphosphate reductase (ADP) (EC 1.17.4.1), no gene assigned.
- ATP + dADP <=> ADP + dATP in the cytosol. nucleoside-diphosphate kinase (ATP_dADP) (EC 2.7.4.6), no gene assigned.
- ATP + CMP <=> ADP + CDP in the cytosol. cytidylate kinase (CMP) (EC 2.7.4.14, 2.7.4.25), no gene assigned.
- ATP + CDP <=> ADP + CTP in the cytosol. nucleoside-diphosphate kinase (ATP_CDP) (EC 2.7.4.6), no gene assigned.
- H2O + CTP => H+ + Diphosphate + CMP in the cytosol. Nucleoside triphosphate pyrophosphorylase (ctp) (EC 3.6.1.65, 3.6.1.8, 3.6.1.9), no gene assigned.
- H+ + CDP + Phosphoenolpyruvate => Pyruvate + CTP in the cytosol. pyruvate kinase(4) (EC 2.7.1.40), no gene assigned.
- CDP + Reduced thioredoxin => H2O + dCDP + Oxidized thioredoxin in the cytosol. ribonucleoside-diphosphate reductase (CDP) (EC 1.17.4.1), no gene assigned.
- ATP + dCDP <=> ADP + dCTP in the cytosol. nucleoside-diphosphate kinase (ATP_dCDP) (EC 2.7.4.6), no gene assigned.
- H+ + H2O + dCTP => Ammonium + dUTP in the cytosol. dCTP deaminase (EC 3.5.4.13), no gene assigned.
- H2O + CMP => Phosphate + Cytidine in the cytosol. 5'-nucleotidase (CMP) (EC 3.1.3.5, 3.1.3.91), no gene assigned.
- ATP + AMP <=> 2 ADP in the cytosol. adenylate kinase (EC 2.7.4.3), no gene assigned.
- H2O + GTP => H+ + Diphosphate + GMP in the cytosol. Nucleoside triphosphate pyrophosphorylase (gtp) (EC 3.6.1.-, 3.6.1.8, 3.6.1.9), no gene assigned.
- ATP + GMP <=> ADP + GDP in the cytosol. guanylate kinase (GMP_ATP) (EC 2.7.4.8), no gene assigned.
- ATP => Diphosphate + 3',5'-Cyclic AMP, Adenosine 3[-,5[-cyclic monophosphate, Cyclic adenylic acid in the cytosol. adenylate cyclase (EC 4.6.1.1), no gene assigned.
- H2O + AMP => alpha-D-Ribose 5-phosphate + Adenine in the cytosol. AMP nucleosidase (EC 3.2.2.4), no gene assigned.
- H+ + H2O + Cytosine => Ammonium + Uracil in the cytosol. Cytosine deaminase (EC 3.5.4.1), no gene assigned.
- 5-Phospho-alpha-D-ribose 1-diphosphate + Uracil => Diphosphate + UMP in the cytosol. uracil phosphoribosyltransferase (EC 2.4.2.9), no gene assigned.